Cyanoamino acid metabolism in Helicobacter pylori (strain Lithuania75)
Subsystem of Path2Models BMID000000142168, a genome-scale metabolic model of Helicobacter pylori (strain Lithuania75). It holds 6 reactions and 4 genes.
The model assigns no subsystems; reactions are grouped by the KEGG pathway of their KEGG reaction, so a group may be only a fragment of its pathway. Arrows are two-way because the pipeline did not curate directions.

1. 5,10-Methylenetetrahydrofolate:glycine hydroxymethyltransferase, EC 2.1.2.1
   (6R)-5,10-methylenetetrahydrofolate + H2O + glycine ⇌ L-serine + (6S)-5,6,7,8-tetrahydrofolate  (intracellular)
   Genes: HPLT_00960

2. (5-Glutamyl)-peptide:amino-acid 5-glutamyltransferase, EC 2.3.2.2
   H2O + gamma-Glutamyl-beta-cyanoalanine ⇌ H(+) + 3-cyano-L-alaninate + L-glutamate  (intracellular)
   Genes: HPLT_05565

3. gamma-Glutamyl-beta-aminopropiononitrile amidohydrolase, EC 2.3.2.2
   H2O + gamma-glutamyl-beta-aminopropiononitrile ⇌ β-aminopropionitrile + L-glutamate  (intracellular)
   Genes: HPLT_05565

4. Formamide amidohydrolase, EC 3.5.1.49
   formamide + H2O ⇌ NH4(+) + formate  (intracellular)
   Genes: HPLT_06195

5. L-Asparagine amidohydrolase, EC 3.5.1.1, 3.5.1.38, 3.5.5.4
   NH4(+) + L-aspartate(1-) ⇌ L-asparagine zwitterion + H2O  (intracellular)
   Genes: HPLT_03620

6. L-aspartate:ammonia ligase (AMP-forming), EC 6.3.1.1, 6.3.5.4
   H(+) + diphosphate(3-) + AMP + L-asparagine zwitterion ⇌ NH4(+) + ATP + L-aspartate(1-)  (intracellular)
   Genes: HPLT_03620